beta-Alanine metabolism in Cytobacillus oceanisediminis 2691
Subsystem of KBase model GCF_000294775.2, a genome-scale metabolic model of Cytobacillus oceanisediminis 2691. It holds 5 reactions and 20 genes.
The model file names no subsystems; reactions are grouped by the subsystem or pathway that their identifiers have in BiGG, VMH, KEGG or MetaCyc, so a group may be only a fragment of its pathway.

1. 3-Oxopropanoate:NAD+ oxidoreductase (decarboxylating, CoA-acetylating) (rxn00501_c0), EC 1.2.1.18, 1.2.1.27
   NAD + CoA + 3-Oxopropanoate ⇌ NADH + CO2 + Acetyl-CoA  (cytosol)
   Genes: A361_RS25225

2. 3-Hydroxypropionyl-CoA hydro-lyase (rxn02181_c0), EC 4.2.1.116, 4.2.1.17
   3-Hydroxypropanoyl-CoA ⇌ H2O + Acrylyl-CoA  (cytosol)
   Genes: A361_RS25105 and A361_RS21975 and A361_RS12065 and A361_RS12060 and A361_RS06890 and A361_RS07085 and A361_RS13720 and A361_RS11665 and A361_RS09115

3. L-aspartate 1-carboxy-lyase (beta-alanine-forming) (rxn00346_c0), EC 4.1.1.11, 4.1.1.15
   L-Aspartate + H+ → CO2 + beta-Alanine  (cytosol)
   Genes: A361_RS19300

4. 3-aminopropanal:NAD+ oxidoreductase (rxn00653_c0), EC 1.2.1.-, 1.2.1.19, 1.2.1.3
   NADH + 2 H+ + beta-Alanine ⇌ H2O + NAD + 3-Aminopropanal  (cytosol)
   Genes: A361_RS14275 and A361_RS03030 and A361_RS12890 and A361_RS15240 and A361_RS18675 and A361_RS15210 and A361_RS04795 and A361_RS13550

5. (R)-Pantoate:beta-alanine ligase (AMP-forming) (rxn01791_c0), EC 6.3.2.1
   ATP + beta-Alanine + Pantoate → PPi + AMP + 2 H+ + PAN  (cytosol)
   Genes: A361_RS19305